One subsystem of AGORA2 Pseudomonas aeruginosa SJTD 1, a genome-scale metabolic model of Pseudomonas aeruginosa SJTD 1, version 2.01: 12 reactions and 14 genes.
Reactions are grouped by the subsystem they have in other AGORA2 strains.

reaction | equation | compartment | EC | gene rule | PMID
N-Acyl-D-glucosamine 6-phosphate 2-epimerase | N-Acyl-D-mannosamine 6-phosphate <-> N-Acyl-D-glucosamine 6-phosphate | cytoplasm | - | A214_RS14190 | -
Hexosaminidase | N,N-diacetylchitobiose + H2O <-> 2 N-acetyl-D-glucosamine | cytoplasm | 3.2.1.52 | WP_003118092.1 | -
N-acetylmannosamine 6-phosphate epimerase | N-acetyl-D-mannosamine 6-phosphate(2-) <-> N-acetyl-D-glucosamine 6-phosphate(2-) | cytoplasm | 5.1.3.9 | A214_RS14190 | -
N-Acetylglucosamine-6-Phosphate Deacetylase | N-acetyl-D-glucosamine 6-phosphate(2-) + H2O -> Acetate + D-Glucosamine 6-phosphate | cytoplasm | 3.5.1.25 | A214_RS27310 or WP_003111788.1 | -
Glucosamine-6-Phosphate Deaminase | D-Glucosamine 6-phosphate + H2O -> D-Fructose 6-phosphate + Ammonium | cytoplasm | 3.5.99.6 | A214_RS27315 | -
Glutamine-Fructose-6-Phosphate Transaminase | D-Fructose 6-phosphate + L-glutamine -> D-Glucosamine 6-phosphate + L-glutamate | cytoplasm | 2.6.1.16 | 1193501.3.2452.peg | -
CDPglucose 4,6-hydro-lyase | CDPglucose -> CDP-4-dehydro-6-deoxy-D-glucose + H2O | cytoplasm | 4.2.1.45 | WP_003095958.1 or A214_RS07210 | -
UDPglucosamine 4-epimerase | UDP-glucosamine <-> UDP-galactosamine | cytoplasm | - | A214_RS00375 | -
UDP-N-Acetylglucosamine Diphosphorylase | N-Acetyl-D-glucosamine 1-phosphate + H+ + UTP -> Diphosphate + UDP-N-acetyl-alpha-D-glucosamine(2-) | cytoplasm | 2.7.7.23 | 1193501.3.2455_5_4.peg | -
UDP-N-Acetylglucosamine 4-Epimerase | UDP-N-acetyl-alpha-D-glucosamine(2-) <-> UDP-N-acetyl-D-galactosamine(2-) | cytoplasm | 5.1.3.7 | A214_RS00375 | -
UDP-N-acetylglucosamine acyltransferase | (R)-3-Hydroxytetradecanoyl-[acyl-carrier protein] + UDP-N-acetyl-alpha-D-glucosamine(2-) <-> acyl carrier protein + UDP-3-O-(3-hydroxytetradecanoyl)-N-acetylglucosamine | cytoplasm | 2.3.1.129 | A214_RS26735 or WP_003092373.1 | -
UDP-N-acetylglucosamine 1-carboxyvinyltransferase (EC 2.5.1.7) | Phosphoenolpyruvate + UDP-N-acetyl-alpha-D-glucosamine(2-) <-> phosphate + UDP-N-acetyl-3-O-(1-carboxyvinyl)-D-glucosamine | cytoplasm | 2.5.1.7 | WP_003094332.1 or A214_RS10670 | -

Subsystem: Aminosugar metabolism